Pathway: Glyoxylate and dicarboxylate metabolism - Ehrlichia chaffeensis Heartland
KEGG pathway echa00630
Organism: Ehrlichia chaffeensis Heartland (Prokaryotes > Bacteria > Alphaproteobacteria > Ehrlichia)
Genes are placed on KEGG's reference pathway by orthology. The organism may not use every step.
Class: Metabolism > Carbohydrate metabolism

[Glyoxylate cycle (module M00012, partly present)]
1. Acetyl-CoA + Oxaloacetate <=> Citrate. Citrate + CoA <=> Acetyl-CoA + H2O + Oxaloacetate (R00351, EC 2.3.3.1). Catalysed by citrate synthase: gltA (ECHHL_0951).
2. Citrate <=> cis-Aconitate. Citrate <=> cis-Aconitate + H2O (R01325, EC 4.2.1.3). Catalysed by aconitate hydratase A / 2-methylisocitrate dehydratase: ECHHL_0135.
3. cis-Aconitate <=> Isocitrate. Isocitrate <=> cis-Aconitate + H2O (R01900, EC 4.2.1.3). Catalysed by aconitate hydratase A / 2-methylisocitrate dehydratase: ECHHL_0135.
4. Isocitrate => Glyoxylate. Reaction R00479. No gene is listed for this step.
5. Acetyl-CoA + Glyoxylate => (S)-Malate. Reaction R00472 or R00473 then R10612. No gene is listed for this step.
6. (S)-Malate <=> Oxaloacetate. (S)-Malate + NAD+ <=> Oxaloacetate + NADH + H+ (R00342, EC 1.1.1.37). Catalysed by malate dehydrogenase: mdh (ECHHL_0565).

[Further reactions]
- Propanoyl-CoA => (S)-Methylmalonyl-CoA. ATP + Propanoyl-CoA + HCO3- <=> ADP + Orthophosphate + (S)-Methylmalonyl-CoA (R01859, EC 6.4.1.3). Catalysed by propionyl-CoA carboxylase alpha subunit: pccA (ECHHL_0422); propionyl-CoA carboxylase beta subunit: ECHHL_0523.
- 2-Phosphoglycolate => Glycolate. 2-Phosphoglycolate + H2O <=> Glycolate + Orthophosphate (R01334, EC 3.1.3.18). Catalysed by phosphoglycolate phosphatase: ECHHL_0282.
- Glycine => L-Serine. 5,10-Methylenetetrahydrofolate + Glycine + H2O <=> Tetrahydrofolate + L-Serine (R00945, EC 2.1.2.1). Catalysed by glycine hydroxymethyltransferase: ECHHL_0260.
- Glycine => Ammonia. Glycine + Tetrahydrofolate + NAD+ <=> 5,10-Methylenetetrahydrofolate + Ammonia + CO2 + NADH + H+ (R01221, EC 1.4.1.27). Catalysed by dihydrolipoyl dehydrogenase: ECHHL_0443, ECHHL_0875.
- L-Glutamate => L-Glutamine. ATP + L-Glutamate + Ammonia <=> ADP + Orthophosphate + L-Glutamine (R00253, EC 6.3.1.2). Catalysed by glutamine synthetase: ECHHL_0867, glnA (ECHHL_0975).
